One subsystem of Lactobacillus nasuensis JCM 17158 (Tjmoutinho/Lactobacillus), a genome-scale metabolic model of Lacticaseibacillus nasuensis JCM 17158: 7 reactions and 9 genes.
The model file names no subsystems; reactions are grouped by the subsystem or pathway that their identifiers have in BiGG, VMH, KEGG or MetaCyc, so a group may be only a fragment of its pathway.

- Pyruvate + Malonyl-CoA ⇌ Acetyl-CoA + Oxaloacetate in the cytosol. Malonyl-CoA:pyruvate carboxytransferase (EC 2.1.3.1), encoded by 1291734_._3_._peg_._444.
- Pyruvate + D-methylmalonyl-CoA ⇌ Oxaloacetate + Propionyl-CoA in the cytosol. (S)-2-Methyl-3-oxopropanoyl-CoA:pyruvate carboxyltransferase (EC 2.1.3.1), encoded by 1291734_._3_._peg_._444.
- CoA + 2-Oxobutyrate ⇌ Formate + Propionyl-CoA in the cytosol. propanoyl-CoA:formate C-propanoyltransferase (EC 2.3.1.-, 2.3.1.54), encoded by 1291734_._3_._peg_._423 or 1291734_._3_._peg_._424.
- Phosphate + Propionyl-CoA ⇌ CoA + Propionyl phosphate in the cytosol. propanoyl-CoA:phosphate propanoyltransferase (EC 2.3.1.-, 2.3.1.222, 2.3.1.8), encoded by 1291734_._3_._peg_._2487.
- ATP + Propionate ⇌ ADP + Propionyl phosphate in the cytosol. ATP:propanoate phosphotransferase (EC 2.7.2.1, 2.7.2.15), encoded by 1291734_._3_._peg_._2970 or 1291734_._3_._peg_._800 or 1291734_._3_._peg_._801.
- Glycerone-phosphate → Phosphate + 2-Oxopropanal in the cytosol. glycerone-phosphate phosphate-lyase (methylglyoxal-forming) (EC 4.2.3.3), encoded by 1291734_._3_._peg_._3167.
- NAD + 2-Hydroxybutyrate ⇌ NADH + H+ + 2-Oxobutyrate in the cytosol. 2-Hydroxybutyrate:NAD+ oxidoreductase (EC 1.1.1.27), encoded by 1291734_._3_._peg_._2804.

Subsystem: Propanoate metabolism